One subsystem of KBase model GCF_001618885.1, a genome-scale metabolic model of Staphylococcus condimenti: 6 reactions and 4 genes.
The model file names no subsystems; reactions are grouped by the subsystem or pathway that their identifiers have in BiGG, VMH, KEGG or MetaCyc, so a group may be only a fragment of its pathway.

- CoA + 2-Oxobutyrate <=> Formate + Propionyl-CoA in the cytosol. propanoyl-CoA:formate C-propanoyltransferase (EC 2.3.1.-, 2.3.1.54), encoded by A4G25_RS10040. KEGG R06987.
- Phosphate + Propionyl-CoA <=> CoA + Propionyl phosphate in the cytosol. propanoyl-CoA:phosphate propanoyltransferase (EC 2.3.1.-, 2.3.1.222, 2.3.1.8), encoded by A4G25_RS06470. KEGG R00921.
- ATP + Propionate <=> ADP + Propionyl phosphate in the cytosol. ATP:propanoate phosphotransferase (EC 2.7.2.1, 2.7.2.15), encoded by A4G25_RS00925. KEGG R01353.
- ATP + CoA + Propionate <=> ADP + Phosphate + Propionyl-CoA in the cytosol. Propanoate:CoA ligase (ADP-forming) (EC 6.2.1.13), encoded by A4G25_RS00825. KEGG R00920.
- PPi + Propionyladenylate => ATP + Propionate in the cytosol. ATP:propanoate adenylyltransferase (EC 6.2.1.1, 6.2.1.17), encoded by A4G25_RS00825. KEGG R01354.
- CoA + Propionyladenylate => AMP + H+ + Propionyl-CoA in the cytosol. Propionyladenylate:CoA propionyltransferase (EC 6.2.1.1, 6.2.1.17), encoded by A4G25_RS00825. KEGG R00926.

Genes: A4G25_RS10040, A4G25_RS06470, A4G25_RS00825, A4G25_RS00925

Subsystem: Propanoate metabolism